One subsystem of KBase model GCF_000730385.1, a genome-scale metabolic model of Alteromonas australica: 14 reactions and 17 genes.
The model file names no subsystems; reactions are grouped by the subsystem or pathway that their identifiers have in BiGG, VMH, KEGG or MetaCyc, so a group may be only a fragment of its pathway.

1. ATP:D-ribose 5-phosphotransferase, EC 2.7.1.15
   ATP + D-Ribose <=> ADP + H+ + ribose-5-phosphate  (cytosol)
   Genes: EP13_RS13785

2. D-ribose-5-phosphate aldose-ketose-isomerase, EC 5.3.1.6
   ribose-5-phosphate <=> D-Ribulose5-phosphate  (cytosol)
   Genes: rpiA

3. D-Ribulose-5-phosphate 3-epimerase, EC 5.1.3.1
   D-Ribulose5-phosphate <=> D-Xylulose5-phosphate  (cytosol)
   Genes: rpe

4. Sedoheptulose-7-phosphate:D-glyceraldehyde-3-phosphate glycolaldehyde transferase, EC 2.2.1.1
   Glyceraldehyde3-phosphate + Sedoheptulose7-phosphate <=> ribose-5-phosphate + D-Xylulose5-phosphate  (cytosol)
   Genes: tkt

5. ATP:D-ribose-5-phosphate diphosphotransferase, EC 2.7.6.1
   ATP + ribose-5-phosphate <=> AMP + H+ + PRPP  (cytosol)
   Genes: EP13_RS07445

6. ATP:2-dehydro-3-deoxy-D-gluconate 6-phosphotransferase, EC 2.7.1.178, 2.7.1.45
   ATP + 2-keto-3-deoxygluconate <=> ADP + H+ + 2-Keto-3-deoxy-6-phosphogluconate  (cytosol)
   Genes: EP13_RS14700 and EP13_RS15410 and EP13_RS11360

7. 2-dehydro-3-deoxy-D-gluconate-6-phosphate D-glyceraldehyde-3-phosphate-lyase, EC 4.1.2.-, 4.1.2.14
   2-Keto-3-deoxy-6-phosphogluconate <=> Pyruvate + Glyceraldehyde3-phosphate  (cytosol)
   Genes: eda and EP13_RS11200

8. sedoheptulose-7-phosphate:D-glyceraldehyde-3-phosphate glyceronetransferase, EC 2.2.1.2
   Glyceraldehyde3-phosphate + Sedoheptulose7-phosphate <=> D-fructose-6-phosphate + D-Erythrose4-phosphate  (cytosol)
   Genes: tal

9. Deoxyribokinase, EC 2.7.1.15
   ADP + H+ + deoxyribose-5-phosphate <=> ATP + Thyminose  (cytosol)
   Genes: EP13_RS13785

10. ATP:D-Gluconate 6-phosphotransferase, EC 2.7.1.12
   ATP + GLCN <=> ADP + H+ + 6-Phospho-D-gluconate  (cytosol)
   Genes: EP13_RS15880 and EP13_RS15280

11. 6-Phospho-D-gluconate hydro-lyase(2-dehydro-3-deoxy-6-phospho-D-gluconate-forming), EC 4.2.1.12
   6-Phospho-D-gluconate => H2O + 2-Keto-3-deoxy-6-phosphogluconate  (cytosol)
   Genes: edd

12. 6-Phospho-D-gluconate:NADP+ 2-oxidoreductase (decarboxylating), EC 1.1.1.351, 1.1.1.44
   NADP + 6-Phospho-D-gluconate => NADPH + CO2 + D-Ribulose5-phosphate  (cytosol)
   Genes: gndA

13. beta-D-Glucose-6-phosphate:NADP+ 1-oxoreductase, EC 1.1.1.49
   NADP + beta-D-Glucose 6-phosphate <=> NADPH + H+ + 6-phospho-D-glucono-1-5-lactone  (cytosol)
   Genes: zwf

14. 6-Phospho-D-glucono-1,5-lactone lactonohydrolase, EC 3.1.1.31
   H2O + 6-phospho-D-glucono-1-5-lactone => H+ + 6-Phospho-D-gluconate  (cytosol)
   Genes: pgl

Genes: eda, EP13_RS11200, rpiA, EP13_RS13785, edd, EP13_RS14700, EP13_RS15410, EP13_RS11360, rpe, pgl, tal, EP13_RS07445, gndA, tkt, EP13_RS15880, EP13_RS15280, zwf

Subsystem: Pentose phosphate pathway